A KEGG organism pathway
Organism: Polynucleobacter sp. KF022 (Prokaryotes > Bacteria > Betaproteobacteria > Polynucleobacter)
Derived from the reference map by orthology, which does not show that the pathway is active here.
Only part of this genome's gene assignments is listed here.

[Reaction sequence 1 (genes listed for only part of it)]
1) 2-Oxoglutarate + Enzyme N6-(lipoyl)lysine => [Dihydrolipoyllysine-residue succinyltransferase] S-succinyldihydrolipoyllysine. 2-Oxoglutarate + Thiamin diphosphate <=> 3-Carboxy-1-hydroxypropyl-ThPP + CO2 (R00621, EC 1.2.4.2). Catalysed by 2-oxoglutarate dehydrogenase E1 component: sucA (PKF022_08650). Then: 3-Carboxy-1-hydroxypropyl-ThPP + Enzyme N6-(lipoyl)lysine <=> [Dihydrolipoyllysine-residue succinyltransferase] S-succinyldihydrolipoyllysine + Thiamin diphosphate (R03316, EC 1.2.4.2). Catalysed by 2-oxoglutarate dehydrogenase E1 component: sucA. Alternatively: 2-Oxoglutarate + Enzyme N6-(lipoyl)lysine <=> [Dihydrolipoyllysine-residue succinyltransferase] S-succinyldihydrolipoyllysine + CO2 (R01700, EC 1.2.4.2). Catalysed by 2-oxoglutarate dehydrogenase E1 component: sucA.
2) [Dihydrolipoyllysine-residue succinyltransferase] S-succinyldihydrolipoyllysine <=> Succinyl-CoA + Enzyme N6-(dihydrolipoyl)lysine. Succinyl-CoA + Enzyme N6-(dihydrolipoyl)lysine <=> CoA + [Dihydrolipoyllysine-residue succinyltransferase] S-succinyldihydrolipoyllysine (R02570, EC 2.3.1.61). Catalysed by 2-oxoglutarate dehydrogenase E2 component (dihydrolipoamide succinyltransferase): sucB (PKF022_08660).
3) Enzyme N6-(dihydrolipoyl)lysine <=> Enzyme N6-(lipoyl)lysine. Enzyme N6-(dihydrolipoyl)lysine + NAD+ <=> Enzyme N6-(lipoyl)lysine + NADH + H+ (R07618, EC 1.8.1.4). Catalysed by dihydrolipoyl dehydrogenase: lpd (PKF022_07680), odhL (PKF022_08670).
4) Succinyl-CoA <=> Succinate. ATP + Succinate + CoA <=> ADP + Orthophosphate + Succinyl-CoA (R00405, EC 6.2.1.5). Catalysed by succinyl-CoA synthetase alpha subunit: sucD (PKF022_16410); succinyl-CoA synthetase beta subunit: sucC (PKF022_16420).
5) Succinate <=> Fumarate. Quinone + Succinate <=> Hydroquinone + Fumarate (R02164, EC 1.3.5.1). Catalysed by succinate dehydrogenase flavoprotein subunit: sdhA (PKF022_07920); succinate dehydrogenase iron-sulfur subunit: sdhB-1 (PKF022_07930); succinate dehydrogenase cytochrome b subunit: sdhC (PKF022_07900); succinate dehydrogenase membrane anchor subunit: sdhD (PKF022_07910).
6) Fumarate <=> (S)-Malate. Reaction R01082.
7) (S)-Malate <=> Oxaloacetate. (S)-Malate + NAD+ <=> Oxaloacetate + NADH + H+ (R00342, EC 1.1.1.37). Catalysed by malate dehydrogenase: mdH (PKF022_07880).

[Reaction sequence 2]
1) Oxaloacetate + Acetyl-CoA <=> Citrate. Citrate + CoA <=> Acetyl-CoA + H2O + Oxaloacetate (R00351, EC 2.3.3.1). Catalysed by citrate synthase: gltA (PKF022_07950).
2) Citrate <=> Isocitrate. Citrate <=> cis-Aconitate + H2O (R01325, EC 4.2.1.3). Catalysed by aconitate hydratase 2 / 2-methylisocitrate dehydratase: acnB (PKF022_09580). Then: Isocitrate <=> cis-Aconitate + H2O (R01900, EC 4.2.1.3). Catalysed by aconitate hydratase 2 / 2-methylisocitrate dehydratase: acnB. Alternatively: Citrate <=> Isocitrate (R01324, EC 4.2.1.3). Catalysed by aconitate hydratase 2 / 2-methylisocitrate dehydratase: acnB.
3) Isocitrate => 2-Oxoglutarate. Isocitrate + NADP+ <=> Oxalosuccinate + NADPH + H+ (R01899, EC 1.1.1.42). Catalysed by isocitrate dehydrogenase: icd2 (PKF022_03990). Then: Oxalosuccinate <=> 2-Oxoglutarate + CO2 (R00268, EC 1.1.1.42). Catalysed by isocitrate dehydrogenase: icd2. Alternatively: Isocitrate + NADP+ <=> 2-Oxoglutarate + CO2 + NADPH + H+ (R00267, EC 1.1.1.42). Catalysed by isocitrate dehydrogenase: icd2.

[Reaction sequence 3]
1) Pyruvate + Thiamin diphosphate => 2-(alpha-Hydroxyethyl)thiamine diphosphate. Pyruvate + Thiamin diphosphate <=> 2-(alpha-Hydroxyethyl)thiamine diphosphate + CO2 (R00014, EC 1.2.4.1). Catalysed by pyruvate dehydrogenase E1 component: pdhA (PKF022_07660).
2) 2-(alpha-Hydroxyethyl)thiamine diphosphate + Enzyme N6-(lipoyl)lysine <=> [Dihydrolipoyllysine-residue acetyltransferase] S-acetyldihydrolipoyllysine + Thiamin diphosphate (R03270, EC 1.2.4.1). Catalysed by pyruvate dehydrogenase E1 component: pdhA.
3) [Dihydrolipoyllysine-residue acetyltransferase] S-acetyldihydrolipoyllysine <=> Acetyl-CoA + Enzyme N6-(dihydrolipoyl)lysine. Acetyl-CoA + Enzyme N6-(dihydrolipoyl)lysine <=> CoA + [Dihydrolipoyllysine-residue acetyltransferase] S-acetyldihydrolipoyllysine (R02569, EC 2.3.1.12). Catalysed by pyruvate dehydrogenase E2 component (dihydrolipoyllysine-residue acetyltransferase): pdhB (PKF022_07670).
* Alternative to steps 1-3: Pyruvate => Acetyl-CoA. Pyruvate + CoA + NAD+ <=> Acetyl-CoA + CO2 + NADH + H+ (R00209, EC 1.2.1.104). Catalysed by pyruvate dehydrogenase E1 component: pdhA; dihydrolipoyl dehydrogenase: lpd, odhL; pyruvate dehydrogenase E2 component (dihydrolipoyllysine-residue acetyltransferase): pdhB.
4) Enzyme N6-(dihydrolipoyl)lysine <=> Enzyme N6-(lipoyl)lysine. Reaction R07618 (lpd, odhL), as in step 3 of reaction sequence 1.

[Further reactions]
* Oxaloacetate => Phosphoenolpyruvate. GTP + Oxaloacetate <=> GDP + Phosphoenolpyruvate + CO2 (R00431, EC 4.1.1.32). Catalysed by phosphoenolpyruvate carboxykinase (GTP): pckG (PKF022_18590).
* Oxaloacetate => Phosphoenolpyruvate. ITP + Oxaloacetate <=> IDP + Phosphoenolpyruvate + CO2 (R00726, EC 4.1.1.32). Catalysed by phosphoenolpyruvate carboxykinase (GTP): pckG.

Name of this pathway: Citrate cycle (TCA cycle) - Polynucleobacter sp. KF022
KEGG pathway polk00020
Class: Metabolism > Carbohydrate metabolism

[Modules complete in this genome]
* Citrate cycle, first carbon oxidation, oxaloacetate => 2-oxoglutarate (M00010)
* Citrate cycle, second carbon oxidation, 2-oxoglutarate => oxaloacetate (M00011)
* Gluconeogenesis, oxaloacetate => fructose-6P (M00003)
* Pyruvate oxidation, pyruvate => acetyl-CoA (M00307)
